One subsystem of iCyn731 (Fxe/biomodels), a genome-scale metabolic model of an organism or community that the file does not name: 3 reactions and 2 genes.
The model file names no subsystems; reactions are grouped by the subsystem or pathway that their identifiers have in BiGG, VMH, KEGG or MetaCyc, so a group may be only a fragment of its pathway.

1. butyraldehyde:NAD+ oxidoreductase (CoA-acetylating), EC 1.2.1.10
   NAD + CoA + Butanal ⇌ NADH + H+ + Butyryl-CoA  (cytosol)
   Genes: Cyan7425_4050

2. rxn02527, EC 1.1.1.-
   NADH + H+ + Butanal ⇌ NAD + n-Butanol  (cytosol)
   Genes: Cyan7425_3850

3. rxn02528, EC 1.1.1.-
   H+ + NADPH + Butanal ⇌ NADP + n-Butanol  (cytosol)
   Genes: Cyan7425_3850

Subsystem: Butanoate metabolism